One subsystem of blankName (saracardoso/Metabolic_Models), a genome-scale metabolic model of Homo sapiens: 50 reactions and 9 genes.

1. MAR03053
   12,15,18,21-tetracosatetraenoyl-CoA + 11 CoA + 11 H2O + 11 NAD+ + 7 O2 → 12 acetyl-CoA + 11 H+ + 7 H2O2 + 11 NADH  (peroxisome) Closed in the default model.

2. MAR03054
   (9Z,12Z,15Z,18Z,21Z)-tetracosapentaenoyl-CoA + 11 CoA + 11 H2O + 11 NAD+ + 6 O2 → 12 acetyl-CoA + 11 H+ + 6 H2O2 + 11 NADH  (peroxisome) Closed in the default model.

3. MAR03055
   (9Z,12Z,15Z,18Z)-tetracosatetraenoyl-CoA + 11 CoA + 11 H2O + 11 NAD+ + 11 O2 → 12 acetyl-CoA + 3 H+ + 11 H2O2 + 11 NADH  (peroxisome) Closed in the default model.

4. MAR03057, EC 1.3.3.6
   hexacosanoyl-CoA + O2 → (2E)-hexacosenoyl-CoA + H2O2  (peroxisome)
   Genes: ACOX3 or ACOX1
   Evidence: PMID 7876265, 17458872

5. MAR03058, EC 4.2.1.17
   (2E)-hexacosenoyl-CoA + H2O → 3-hydroxyhexacosanoyl-CoA  (peroxisome)
   Genes: HADHA and EHHADH and ECI1 and ECI2
   Evidence: PMID 16385454, 8902629, 9089413

6. MAR03059, EC 1.1.1.35, 1.1.1.211
   3-hydroxyhexacosanoyl-CoA + NAD+ → 3-oxohexacosanoyl-CoA + H+ + NADH  (peroxisome)
   Genes: ACAA1 and EHHADH and HSD17B4
   Evidence: PMID 16385454, 8902629, 9089413

7. MAR03060, EC 2.3.1.16
   3-oxohexacosanoyl-CoA + CoA → acetyl-CoA + tetracosanoyl-CoA  (peroxisome)
   Genes: ACAA1 and MYO5B
   Evidence: PMID 1679347

8. MAR03062, EC 1.3.3.6
   O2 + tetracosanoyl-CoA → (2E)-tetracosenoyl-CoA + H2O2  (peroxisome)
   Genes: ACOX3 or ACOX1

9. MAR03063, EC 4.2.1.17
   (2E)-tetracosenoyl-CoA + H2O → 3-hydroxytetracosanoyl-CoA  (peroxisome)
   Genes: HADHA and EHHADH and ECI1 and ECI2

10. MAR03064, EC 1.1.1.35, 1.1.1.211
   3-hydroxytetracosanoyl-CoA + NAD+ → 3-oxotetracosanoyl-CoA + H+ + NADH  (peroxisome)
   Genes: ACAA1 and EHHADH and HSD17B4

11. MAR03065, EC 2.3.1.16
   3-oxotetracosanoyl-CoA + CoA → acetyl-CoA + docosanoyl-CoA  (peroxisome)
   Genes: ACAA1 and MYO5B

12. MAR03066, EC 1.3.3.6
   docosanoyl-CoA + O2 → (2E)-docosenoyl-CoA + H2O2  (peroxisome)
   Genes: ACOX3 or ACOX1

13. MAR03067, EC 4.2.1.17
   (2E)-docosenoyl-CoA + H2O → 3-hydroxydocosanoyl-CoA  (peroxisome)
   Genes: HADHA and EHHADH and ECI1 and ECI2

14. MAR03068, EC 1.1.1.35, 1.1.1.211
   3-hydroxydocosanoyl-CoA + NAD+ → 3-oxodocosanoyl-CoA + H+ + NADH  (peroxisome)
   Genes: ACAA1 and EHHADH and HSD17B4

15. MAR03069, EC 2.3.1.16
   3-oxodocosanoyl-CoA + CoA → acetyl-CoA + eicosanoyl-CoA  (peroxisome)
   Genes: ACAA1 and MYO5B

16. MAR03070, EC 1.3.3.6
   eicosanoyl-CoA + O2 → (2E)-eicosenoyl-CoA + H2O2  (peroxisome)
   Genes: ACOX3 or ACOX1

17. MAR03071, EC 4.2.1.17
   (2E)-eicosenoyl-CoA + H2O → 3-hydroxyeicosanoyl-CoA  (peroxisome)
   Genes: HADHA and EHHADH and ECI1 and ECI2

18. MAR03072, EC 1.1.1.35, 1.1.1.211
   3-hydroxyeicosanoyl-CoA + NAD+ → 3-oxoeicosanoyl-CoA + H+ + NADH  (peroxisome)
   Genes: ACAA1 and EHHADH and HSD17B4

19. MAR03073, EC 2.3.1.16
   3-oxoeicosanoyl-CoA + CoA → acetyl-CoA + stearoyl-CoA  (peroxisome)
   Genes: ACAA1 and MYO5B

20. MAR03074, EC 1.3.3.6
   O2 + stearoyl-CoA → (2E)-octadecenoyl-CoA + H2O2  (peroxisome)
   Genes: ACOX3 or ACOX1

21. MAR03075, EC 4.2.1.17
   (2E)-octadecenoyl-CoA + H2O → 3-hydroxyoctadecanoyl-CoA  (peroxisome)
   Genes: HADHA and EHHADH and ECI1 and ECI2

22. MAR03076, EC 1.1.1.35, 1.1.1.211
   3-hydroxyoctadecanoyl-CoA + NAD+ → 3-oxooctadecanoyl-CoA + H+ + NADH  (peroxisome)
   Genes: ACAA1 and EHHADH and HSD17B4

23. MAR03077, EC 2.3.1.16
   3-oxooctadecanoyl-CoA + CoA → acetyl-CoA + palmitoyl-CoA  (peroxisome)
   Genes: ACAA1 and MYO5B

24. MAR03078, EC 1.3.3.6
   O2 + palmitoyl-CoA → (2E)-hexadecenoyl-CoA + H2O2  (peroxisome)
   Genes: ACOX3 or ACOX1
   Evidence: PMID 17603022, 6240978, 7876265

25. MAR03079, EC 4.2.1.17
   (2E)-hexadecenoyl-CoA + H2O → (S)-3-hydroxyhexadecanoyl-CoA  (peroxisome)
   Genes: HADHA and EHHADH and ECI1 and ECI2
   Evidence: PMID 8012501, 8188243

26. MAR03080, EC 1.1.1.35, 1.1.1.211
   (S)-3-hydroxyhexadecanoyl-CoA + NAD+ → 3-oxopalmitoyl-CoA + H+ + NADH  (peroxisome)
   Genes: ACAA1 and EHHADH and HSD17B4
   Evidence: PMID 10231530, 10329704, 1550553, 1651711, 7150615, 8188243, 8687463, 9553139

27. MAR03081, EC 2.3.1.16
   3-oxopalmitoyl-CoA + CoA → acetyl-CoA + myristoyl-CoA  (peroxisome)
   Genes: ACAA1 and MYO5B
   Evidence: PMID 10706581, 1121274, 1679347, 3194209, 6378901, 8241273

28. MAR03082, EC 1.3.3.6
   myristoyl-CoA + O2 → (2E)-tetradecenoyl-CoA + H2O2  (peroxisome)
   Genes: ACOX3 or ACOX1
   Evidence: PMID 17603022, 6240978, 7876265

29. MAR03083, EC 4.2.1.17
   (2E)-tetradecenoyl-CoA + H2O → (S)-3-hydroxytetradecanoyl-CoA  (peroxisome)
   Genes: HADHA and EHHADH and ECI1 and ECI2
   Evidence: PMID 8012501, 8188243

30. MAR03084, EC 1.1.1.35, 1.1.1.211
   (S)-3-hydroxytetradecanoyl-CoA + NAD+ → 3-oxotetradecanoyl-CoA + H+ + NADH  (peroxisome)
   Genes: ACAA1 and EHHADH and HSD17B4
   Evidence: PMID 10231530, 10329704, 1550553, 1651711, 7150615, 8188243, 8687463, 9553139

31. MAR03085, EC 2.3.1.16
   3-oxotetradecanoyl-CoA + CoA → acetyl-CoA + lauroyl-CoA  (peroxisome)
   Genes: ACAA1 and MYO5B
   Evidence: PMID 1121274, 1679347, 3194209, 6378901, 8241273

32. MAR03086, EC 1.3.3.6
   lauroyl-CoA + O2 → (2E)-dodecenoyl-CoA + H2O2  (peroxisome)
   Genes: ACOX3 or ACOX1
   Evidence: PMID 17603022, 6240978, 7876265

33. MAR03087, EC 4.2.1.17
   (2E)-dodecenoyl-CoA + H2O → (S)-3-hydroxydodecanoyl-CoA  (peroxisome)
   Genes: HADHA and EHHADH and ECI1 and ECI2
   Evidence: PMID 8012501, 8188243

34. MAR03088, EC 1.1.1.35, 1.1.1.211
   (S)-3-hydroxydodecanoyl-CoA + NAD+ → 3-oxododecanoyl-CoA + H+ + NADH  (peroxisome)
   Genes: ACAA1 and EHHADH and HSD17B4
   Evidence: PMID 10231530, 10329704, 1550553, 1651711, 7150615, 8188243, 8687463, 9553139

35. MAR03089, EC 2.3.1.16
   3-oxododecanoyl-CoA + CoA → acetyl-CoA + decanoyl-CoA  (peroxisome)
   Genes: ACAA1 and MYO5B
   Evidence: PMID 1121274, 1679347, 3194209, 6378901, 8241273

36. MAR03090, EC 1.3.3.6
   decanoyl-CoA + O2 → (2E)-decenoyl-CoA + H2O2  (peroxisome)
   Genes: ACOX3 or ACOX1
   Evidence: PMID 17603022, 6240978, 7876265

37. MAR03091, EC 4.2.1.17
   (2E)-decenoyl-CoA + H2O → (S)-hydroxydecanoyl-CoA  (peroxisome)
   Genes: HADHA and EHHADH and ECI1 and ECI2
   Evidence: PMID 8012501, 8188243

38. MAR03092, EC 1.1.1.35, 1.1.1.211
   (S)-hydroxydecanoyl-CoA + NAD+ → 3-oxodecanoyl-CoA + H+ + NADH  (peroxisome)
   Genes: ACAA1 and EHHADH and HSD17B4
   Evidence: PMID 10231530, 10329704, 1550553, 1651711, 7150615, 8188243, 8687463, 9553139

39. MAR03093, EC 2.3.1.16
   3-oxodecanoyl-CoA + CoA → acetyl-CoA + octanoyl-CoA  (peroxisome)
   Genes: ACAA1 and MYO5B
   Evidence: PMID 1121274, 1679347, 3194209, 6378901, 8241273

40. MAR03094, EC 1.3.3.6
   O2 + octanoyl-CoA → (2E)-octenoyl-CoA + H2O2  (peroxisome)
   Genes: ACOX3 or ACOX1
   Evidence: PMID 13295225, 3597357

41. MAR03095, EC 4.2.1.17
   (2E)-octenoyl-CoA + H2O → (S)-hydroxyoctanoyl-CoA  (peroxisome)
   Genes: HADHA and EHHADH and ECI1 and ECI2
   Evidence: PMID 8012501, 8188243, 13295248

42. MAR03096, EC 1.1.1.35, 1.1.1.211
   (S)-hydroxyoctanoyl-CoA + NAD+ → 3-oxooctanoyl-CoA + H+ + NADH  (peroxisome)
   Genes: ACAA1 and EHHADH and HSD17B4
   Evidence: PMID 10231530, 10329704, 1550553, 1651711, 7150615, 8188243, 8687463, 9553139, 8687463

43. MAR03097, EC 2.3.1.16
   3-oxooctanoyl-CoA + CoA → acetyl-CoA + hexanoyl-CoA  (peroxisome)
   Genes: ACAA1 and MYO5B
   Evidence: PMID 1121274, 1679347, 3194209, 6378901, 8241273, 1550553

44. MAR03098, EC 1.3.3.6
   hexanoyl-CoA + O2 → (2E)-hexenoyl-CoA + H2O2  (peroxisome)
   Genes: ACOX3 or ACOX1
   Evidence: PMID 13295225, 3597357

45. MAR03099, EC 4.2.1.17
   (2E)-hexenoyl-CoA + H2O → (S)-hydroxyhexanoyl-CoA  (peroxisome)
   Genes: HADHA and EHHADH and ECI1 and ECI2
   Evidence: PMID 8012501, 8188243

46. MAR03100, EC 1.1.1.35, 1.1.1.211
   (S)-hydroxyhexanoyl-CoA + NAD+ → 3-oxohexanoyl-CoA + H+ + NADH  (peroxisome)
   Genes: ACAA1 and EHHADH and HSD17B4
   Evidence: PMID 10231530, 10329704, 1550553, 1651711, 7150615, 8188243, 8687463, 9553139, 8687463

47. MAR03101, EC 2.3.1.16
   3-oxohexanoyl-CoA + CoA → acetyl-CoA + butyryl-CoA  (peroxisome)
   Genes: ACAA1 and MYO5B
   Evidence: PMID 10806397, 1121274, 1679347, 1735445, 1979337, 2048733, 3194209, 6378901, 8241273, 1550553

48. MAR03102, EC 1.3.3.6
   butyryl-CoA + O2 → crotonyl-CoA + H2O2  (peroxisome)
   Genes: ACOX3 or ACOX1
   Evidence: PMID 13295225, 3597357

49. MAR03103, EC 4.2.1.17
   crotonyl-CoA + H2O → (S)-3-hydroxybutyryl-CoA  (peroxisome)
   Genes: HADHA and EHHADH and ECI1 and ECI2
   Evidence: PMID 1735445, 8012501, 8188243, 13295248

50. MAR03104, EC 1.1.1.35, 1.1.1.211
   (S)-3-hydroxybutyryl-CoA + NAD+ → acetoacetyl-CoA + H+ + NADH  (peroxisome)
   Genes: ACAA1 and EHHADH and HSD17B4
   Evidence: PMID 10231530, 10329704, 1651711, 1735445, 6773478, 7150615, 8188243, 8687463, 9553139, 8687463, 10231530

Subsystem: Beta oxidation of even-chain fatty acids (peroxisomal)